Cell wall biosynthesis in Oscillibacter sp KLE 1745
Subsystem of AGORA2 Oscillibacter sp KLE 1745, a genome-scale metabolic model of Oscillibacter sp KLE 1745, version 2.01. It holds 38 reactions and 18 genes.
Reactions are grouped by the subsystem they have in other AGORA2 strains.

1. CDP-glycerol polyglycerophosphate glycerophosphotransferase (CDPGLYCGPT)
   N-Acetyl-beta-D-mannosaminyl-1,4-N-acetyl-D- glucosaminyldiphosphoundecaprenol + 45 CDPglycerol <=> 45 CMP + 45 H+ + Prenol-45n teichoic acid  (cytoplasm)

2. D-alanine-polyphosphoribitol ligase (ALAPGPL)
   45 D-alanine + 45 ATP + Prenol-45n teichoic acid => 45 AMP + 45 H2O + 45 Diphosphate + Prenol-45n teichoic acid-alanine substituted  (cytoplasm)

3. Teichoic acid D-alanine substituted export (TECAAE)
   Peptidoglycan polymer (n-1 subunits) + Prenol-45n teichoic acid-alanine substituted <=> glycerol teichoic acid (n=45), linked, D-ala substituted + Undecaprenyl phosphate  (cytoplasm)
   Genes: unknown gene and HMPREF1546_RS15910

4. UDP-N-acetylglucosamine:undecaprenylphosphate N-acetylglucosamine -1-phosphate transferase (ACGAMT), EC 2.7.8.33
   UDP-N-acetyl-alpha-D-glucosamine(2-) + Undecaprenyl phosphate => UMP + Undecaprenyl diphospho N-acetyl-glucosamine  (cytoplasm)
   Genes: HMPREF1546_RS14170

5. Minor teichoic acid synthesis (n=30) (TECA4S)
   H2O + 30 UDP-N-acetyl-D-galactosamine(2-) + 30 UDPglucose <=> minor teichoic acid (acetylgalactosamine glucose phosphate, n=30) + 30 UDP + 30 UMP  (cytoplasm)

6. phospho-N-acetylmuramoyl-pentapeptide-transferase (gamma-glutamate) (PAPPT2), EC 2.7.8.13
   UDP-N-acetylmuramoyl-L-alanyl-gamma-D-glutamyl-L-lysyl-D-alanyl-D-alanine + Undecaprenyl phosphate => Undecaprenyl-diphospho-N-acetylmuramoyl-L-alanyl-gamma-D-glutamyl-L-lysyl-D-alanyl-D-alanine + UMP  (cytoplasm)
   Genes: HMPREF1546_RS06545

7. UDP-N-acetylglucosamine-N-acetylmuramyl-(pentapeptide)pyrophosphoryl-undecaprenol N-acetylglucosamine transferase (UAGPT2), EC 2.4.1.227
   Undecaprenyl-diphospho-N-acetylmuramoyl-L-alanyl-gamma-D-glutamyl-L-lysyl-D-alanyl-D-alanine + UDP-N-acetyl-alpha-D-glucosamine(2-) => H+ + Undecaprenyl-diphospho-N-acetylmuramoyl-(N-acetylglucosamine)-L-alanyl-gamma-D-glutamyl-L-lysyl-D-alanyl-D-alanine + UDP  (cytoplasm)
   Genes: HMPREF1546_RS06555

8. glutamine synthetase (uaaGgla) (GLNSP2), EC 6.3.1.2
   ATP + Ammonium + Undecaprenyl-diphospho-N-acetylmuramoyl-(N-acetylglucosamine)-L-alanyl-gamma-D-glutamyl-L-lysyl-D-alanyl-D-alanine => ADP + H+ + phosphate + Undecaprenyl-diphospho-N-acetylmuramoyl-(N-acetylglucosamine)-L-alanyl-D-isoglutaminyl-L-lysyl-D-alanyl-D-alanine  (cytoplasm)
   Genes: HMPREF1546_RS16305

9. phospho-N-acetylmuramoyl-pentapeptide-transferase (meso-2,6-diaminopimelate) (PAPPT3), EC 2.7.8.13
   Undecaprenyl phosphate + UDP-N-acetylmuramoyl-L-alanyl-D-glutamyl-meso-2,6-diaminopimeloyl-D-alanyl-D-alanine => Undecaprenyl-diphospho-N-acetylmuramoyl-L-alanyl-D-glutamyl-meso-2,6-diaminopimeloyl-D-alanyl-D-alanine + UMP  (cytoplasm)
   Genes: HMPREF1546_RS06545

10. UDP-N-acetylglucosamine-N-acetylmuramyl-(pentapeptide)pyrophosphoryl-undecaprenol N-acetylglucosamine transferase (UAGPT3), EC 2.4.1.227
   UDP-N-acetyl-alpha-D-glucosamine(2-) + Undecaprenyl-diphospho-N-acetylmuramoyl-L-alanyl-D-glutamyl-meso-2,6-diaminopimeloyl-D-alanyl-D-alanine => H+ + Undecaprenyl-diphospho-N-acetylmuramoyl-(N-acetylglucosamine)-L-ala-D-glu-meso-2,6-diaminopimeloyl-D-ala-D-ala + UDP  (cytoplasm)
   Genes: HMPREF1546_RS06555

11. glutamine synthetase (uaagmda) (GLNSP3), EC 6.3.1.2
   ATP + Ammonium + Undecaprenyl-diphospho-N-acetylmuramoyl-(N-acetylglucosamine)-L-ala-D-glu-meso-2,6-diaminopimeloyl-D-ala-D-ala => ADP + H+ + phosphate + Undecaprenyl-diphospho-N-acetylmuramoyl-(N-acetylglucosamine)-L-alanyl-D-glutaminyl-meso-2,6-diaminopimeloyl-D-alanyl-D-alanine  (cytoplasm)
   Genes: HMPREF1546_RS16305

12. Peptidoglycan subunit synthesis (PEPGLY)
   Peptidoglycan polymer (n-1 subunits) + H+ + Undecaprenyl-diphospho-N-acetylmuramoyl-(N-acetylglucosamine)-L-ala-D-glu-meso-2,6-diaminopimeloyl-D-ala-D-ala => Peptidoglycan polymer (n subunits) + CO2 + Undecaprenyl diphosphate  (cytoplasm)
   Genes: HMPREF1546_RS16640

13. undecaprenyl-diphosphatase (UDCPDP), EC 3.6.1.27
   H2O + Undecaprenyl diphosphate => H+ + phosphate + Undecaprenyl phosphate  (cytoplasm)
   Genes: HMPREF1546_RS16240

14. Teichoic acid glucose substituted export (TECAGE)
   Peptidoglycan polymer (n-1 subunits) + Prenol-45n teichoic acid-glucose substituted <=> glycerol teichoic acid (n=45), linked, glucose substituted + Undecaprenyl phosphate  (cytoplasm)
   Genes: HMPREF1546_RS15910 and unknown gene

15. Teichoic acid unsubstituted export (TECAUE)
   Peptidoglycan polymer (n-1 subunits) + Prenol-45n teichoic acid <=> glycerol teichoic acid (n=45), linked, unsubstituted + Undecaprenyl phosphate  (cytoplasm)
   Genes: unknown gene and HMPREF1546_RS15910

16. Polyglycerol-phosphate alpha-glucosyltransferase (PGPGT)
   Prenol-45n teichoic acid + 45 UDPglucose <=> 45 H+ + Prenol-45n teichoic acid-glucose substituted + 45 UDP  (cytoplasm)

17. glucosamine-1-phosphate N-acetyltransferase (G1PACT), EC 2.3.1.157
   Acetyl-CoA + D-Glucosamine 1-phosphate => N-Acetyl-D-glucosamine 1-phosphate + CoA + H+  (cytoplasm)
   Genes: HMPREF1546_RS03495 and HMPREF1546_RS03495

18. glutamine synthetase (uaaAgld) (GLNSP1), EC 6.3.1.2
   ATP + Ammonium + Undecaprenyl-diphospho-N-acetylmuramoyl-(N-acetylglucosamine)-L-alanyl-D-glutamyl-L-lysyl-D-alanyl-D-alanine => ADP + H+ + phosphate + Undecaprenyl-diphospho-N-acetylmuramoyl-(N-acetylglucosamine)-L-alanyl-D-glutaminyl-L-lysyl-D-alanyl-D-alanine  (cytoplasm)
   Genes: HMPREF1546_RS16305

19. Hexadecanoyl(palmitoyl)-glycerol-3-phosphate O-acyltransferase (HDG3PACT)
   Glycerol 3-phosphate + fa6coa,Iso-C16:0 CoA Isohexadecanoyl-CoA <=> 1-hexadecanoyl-sn-glycerol 3-phosphate + CoA  (cytoplasm)
   Genes: HMPREF1546_RS16255 and HMPREF1546_RS17725

20. phosphoglucosamine mutase (PGAMT), EC 5.4.2.10
   D-Glucosamine 1-phosphate <=> D-Glucosamine 6-phosphate  (cytoplasm)
   Genes: HMPREF1546_RS09930 or HMPREF1546_RS13560

21. Stearoyl-glycerol-3-phosphate O-acyltransferase (SGAT)
   Glycerol 3-phosphate + Stearoyl-CoA (n-C18:0CoA) => 1-octadecanoyl-sn-glycerol 3-phosphate + CoA  (cytoplasm)
   Genes: HMPREF1546_RS17725 and HMPREF1546_RS16255

22. Tetradecanoyl-CoA(myristoyl)-glycerol-3-phosphate O-acyltransferase (TDG3PACT)
   Glycerol 3-phosphate + Tetradecanoyl-CoA (n-C14:0CoA) <=> 1-tetradecanoyl-sn-glycerol 3-phosphate + CoA  (cytoplasm)
   Genes: HMPREF1546_RS16255 and HMPREF1546_RS17725

23. myristoyl-lipoteichoic acid synthesis (n=24), linked, N-acetylglucosamine substituted (TECA5S140), EC 2.7.8.-
   Myristoyllipoteichoic acid (n=24), linked, unsubstituted + 24 UDP-N-acetyl-alpha-D-glucosamine(2-) <=> 24 H+ + Myristoyllipoteichoic acid (n=24), linked, N-acetyl-D-glucosamine + 24 UDP  (cytoplasm)
   Genes: HMPREF1546_RS14170

24. palmitoyl-lipoteichoic acid synthesis (n=24), linked, N-acetylglucosamine substituted (TECA5S160), EC 2.7.8.-
   Palmitoyllipoteichoic acid (n=24), linked, unsubstituted + 24 UDP-N-acetyl-alpha-D-glucosamine(2-) <=> 24 H+ + Palmitoyllipoteichoic acid (n=24), linked, N-acetyl-D-glucosamine + 24 UDP  (cytoplasm)
   Genes: HMPREF1546_RS14170

25. stearoyl-lipoteichoic acid synthesis (n=24), linked, N-acetylglucosamine substituted (TECA5S180), EC 2.7.8.-
   Stearoyllipoteichoic acid (n=24), linked, unsubstituted + 24 UDP-N-acetyl-alpha-D-glucosamine(2-) <=> 24 H+ + Stearoyllipoteichoic acid (n=24), linked, N-acetyl-D-glucosamine + 24 UDP  (cytoplasm)
   Genes: HMPREF1546_RS14170

26. anteisopentadecanoyl-lipoteichoic acid synthesis (n=24), linked, N-acetylglucosamine substituted (TECA5SAI15), EC 2.7.8.-
   Anteisopentadecanoyllipoteichoic acid (n=24), linked, unsubstituted + 24 UDP-N-acetyl-alpha-D-glucosamine(2-) <=> Anteisopentadecanoyllipoteichoic acid (n=24), linked, N-acetyl-D-glucosamine + 24 H+ + 24 UDP  (cytoplasm)
   Genes: HMPREF1546_RS14170

27. anteisoheptadecanoyl-lipoteichoic acid synthesis (n=24), linked, N-acetylglucosamine substituted (TECA5SAI17), EC 2.7.8.-
   Anteisoheptadecanoyllipoteichoic acid (n=24), linked, unsubstituted + 24 UDP-N-acetyl-alpha-D-glucosamine(2-) <=> Anteisoheptadecanoyllipoteichoic acid (n=24), linked, N-acetyl-D-glucosamine + 24 H+ + 24 UDP  (cytoplasm)
   Genes: HMPREF1546_RS14170

28. isotetradecanoyl-lipoteichoic acid synthesis (n=24), linked, N-acetylglucosamine substituted (TECA5SI14), EC 2.7.8.-
   Isotetradecanoyllipoteichoic acid (n=24), linked, unsubstituted + 24 UDP-N-acetyl-alpha-D-glucosamine(2-) <=> 24 H+ + Isotetradecanoyllipoteichoic acid (n=24), linked, N-acetyl-D-glucosamine + 24 UDP  (cytoplasm)
   Genes: HMPREF1546_RS14170

29. isopentadecanoyl-lipoteichoic acid synthesis (n=24), linked, N-acetylglucosamine substituted (TECA5SI15), EC 2.7.8.-
   Isopentadecanoyllipoteichoic acid (n=24), linked, unsubstituted + 24 UDP-N-acetyl-alpha-D-glucosamine(2-) <=> 24 H+ + Isopentadecanoyllipoteichoic acid (n=24), linked, N-acetyl-D-glucosamine + 24 UDP  (cytoplasm)
   Genes: HMPREF1546_RS14170

30. isohexadecanoyl-lipoteichoic acid synthesis (n=24), linked, N-acetylglucosamine substituted (TECA5SI16), EC 2.7.8.-
   Isohexadecanoyllipoteichoic acid (n=24), linked, unsubstituted + 24 UDP-N-acetyl-alpha-D-glucosamine(2-) <=> 24 H+ + Isohexadecanoyllipoteichoic acid (n=24), linked, N-acetyl-D-glucosamine + 24 UDP  (cytoplasm)
   Genes: HMPREF1546_RS14170

31. isoheptadecanoyl-lipoteichoic acid synthesis (n=24), linked, N-acetylglucosamine substituted (TECA5SI17), EC 2.7.8.-
   Isoheptadecanoyllipoteichoic acid (n=24), linked, unsubstituted + 24 UDP-N-acetyl-alpha-D-glucosamine(2-) <=> 24 H+ + Isoheptadecanoyllipoteichoic acid (n=24), linked, N-acetyl-D-glucosamine + 24 UDP  (cytoplasm)
   Genes: HMPREF1546_RS14170

32. UDP-N-acetylenolpyruvoylglucosamine reductase (UAPGR), EC 1.1.1.158
   H+ + NADPH + UDP-N-acetyl-3-O-(1-carboxyvinyl)-D-glucosamine => NADP+ + UDP-N-acetylmuramate  (cytoplasm)
   Genes: HMPREF1546_RS09795

33. UDP-N-acetylmuramoyl-L-alanine synthetase (UAMAS), EC 6.3.2.8
   L-alanine + ATP + UDP-N-acetylmuramate => ADP + H+ + phosphate + UDP-N-acetylmuramoyl-L-alanine  (cytoplasm)
   Genes: HMPREF1546_RS02630

34. UDP-N-acetylmuramoyl-L-alanyl-D-glutamate synthetase (UAMAGS), EC 6.3.2.9
   ATP + D-Glutamate + UDP-N-acetylmuramoyl-L-alanine => ADP + H+ + phosphate + UDP-N-acetylmuramoyl-L-alanyl-D-glutamate  (cytoplasm)
   Genes: HMPREF1546_RS13605

35. UDP-N-acetylmuramoyl-L-alanyl-D-glutamyl-meso-2,6-diaminopimelate synthetase (UAAGDS), EC 6.3.2.13
   meso-2,6-Diaminoheptanedioate + ATP + UDP-N-acetylmuramoyl-L-alanyl-D-glutamate => ADP + H+ + phosphate + UDP-N-acetylmuramoyl-L-alanyl-D-gamma-glutamyl-meso-2,6-diaminopimelate  (cytoplasm)
   Genes: HMPREF1546_RS06540

36. UDP-N-acetylmuramoyl-L-alanyl-D-glutamyl-meso-2,6-diaminopimeloyl-D-alanyl-D-alanine synthetase (UGMDDS), EC 6.3.2.15
   D-Alanyl-D-alanine + ATP + UDP-N-acetylmuramoyl-L-alanyl-D-gamma-glutamyl-meso-2,6-diaminopimelate => ADP + H+ + phosphate + UDP-N-acetylmuramoyl-L-alanyl-D-glutamyl-meso-2,6-diaminopimeloyl-D-alanyl-D-alanine  (cytoplasm)

37. Undecaprenyl diphosphate synthase (UDCPDPS), EC 2.5.1.31
   Farnesyl diphosphate + 8 Isopentenyl diphosphate => 8 Diphosphate + Undecaprenyl diphosphate  (cytoplasm)
   Genes: HMPREF1546_RS17815

38. URFGTT, EC 2.1.1.-
   2-Octaprenyl-6-methoxy-1,4-benzoquinone + S-Adenosyl-L-methionine => 2-Octaprenyl-3-methyl-6-methoxy-1,4-benzoquinone + S-Adenosyl-L-homocysteine + H+  (cytoplasm)
   Genes: HMPREF1546_RS11820